# Cardiolipin Biosynthesis CL(22:6(4Z,7Z,10Z,13Z,16Z,19Z)/18:1(9Z)/20:3(11Z,14Z,17Z)/18:1(9Z)) (SMP0241711)

Organism: Homo sapiens
Category: Metabolite Pathway / Metabolic

## Reactions among these elements
1. Dihydroxyacetone phosphate + NADH => Glycerol 3-phosphate + NAD; enzyme: Glycerol-3-phosphate dehydrogenase [NAD(+)], cytoplasmic (GPD1)
2. Docosahexaenoyl-CoA + Glycerol 3-phosphate => Coenzyme A + LysoPA(22:6(4Z,7Z,10Z,13Z,16Z,19Z)/0:0); enzyme: Glycerol-3-phosphate acyltransferase (GPAM)
3. LysoPA(22:6(4Z,7Z,10Z,13Z,16Z,19Z)/0:0) + Oleoyl-CoA => PA(22:6(4Z,7Z,10Z,13Z,16Z,19Z)/18:1(9Z)) + Coenzyme A; enzyme: 1-Acyl-sn-glycerol-3-phosphate acyltransferase epsilon (AGPAT5)
4. Cytidine triphosphate + PA(22:6(4Z,7Z,10Z,13Z,16Z,19Z)/18:1(9Z)) => Pyrophosphate + CDP-DG(22:6(4Z,7Z,10Z,13Z,16Z,19Z)/18:1(9Z)); enzyme: Phosphatidate cytidylyltransferase 2 (CDS2)
5. CDP-DG(22:6(4Z,7Z,10Z,13Z,16Z,19Z)/18:1(9Z)) + Glycerol 3-phosphate => PGP(22:6(4Z,7Z,10Z,13Z,16Z,19Z)/18:1(9Z)) + Cytidine monophosphate; enzyme: CDP-diacylglycerol--glycerol-3-phosphate 3-phosphatidyltransferase, mitochondrial (PGS1)

## Proteins
Glycerol-3-phosphate dehydrogenase [NAD(+)], cytoplasmic (GPD1, P21695); 1-Acyl-sn-glycerol-3-phosphate acyltransferase epsilon (AGPAT5, Q9NUQ2); Phosphatidate cytidylyltransferase 2 (CDS2, O95674); CDP-diacylglycerol--glycerol-3-phosphate 3-phosphatidyltransferase, mitochondrial (PGS1, Q32NB8); Phosphatidylglycerophosphatase and protein-tyrosine phosphatase 1 (PTPMT1, Q8WUK0); Cardiolipin synthase (CRLS1, Q9UJA2); Glycerol-3-phosphate acyltransferase

## Genes in the diagram
GPAM

## Metabolites
CDP-DG(22:6(4Z,7Z,10Z,13Z,16Z,19Z)/18:1(9Z)); Coenzyme A; Cytidine monophosphate; Cytidine triphosphate; Dihydroxyacetone phosphate; Docosahexaenoyl-CoA; Glycerol 3-phosphate; Hydrogen Ion; LysoPA(22:6(4Z,7Z,10Z,13Z,16Z,19Z)/0:0); NAD; NADH; Oleoyl-CoA; PA(22:6(4Z,7Z,10Z,13Z,16Z,19Z)/18:1(9Z)); PG(16:0/16:0); PGP(22:6(4Z,7Z,10Z,13Z,16Z,19Z)/18:1(9Z)); Phosphate; Pyrophosphate; Water

## Summary
Cardiolipin (CL) is an important component of the inner mitochondrial membrane where it constitutes about 20% of the total lipid composition. It is essential for the optimal function of numerous enzymes that are involved in mitochondrial energy metabolism (Wikipedia). Cardiolipin biosynthesis occurs mainly in the mitochondria, but there also exists an alternative synthesis route for CDP-diacylglycerol that takes place in the endoplasmic reticulum. This second route may supplement this pathway. All membrane-localized enzymes are coloured dark green in the image. First, dihydroxyacetone phosphate (or glycerone phosphate) from glycolysis is used by the cytosolic enzyme glycerol-3-phosphate dehydrogenase [NAD(+)] to synthesize sn-glycerol 3-phosphate. Second, the mitochondrial outer membrane enzyme glycerol-3-phosphate acyltransferase esterifies an acyl-group to the sn-1 position of sn-glycerol 3-phosphate to form 1-acyl-sn-glycerol 3-phosphate (lysophosphatidic acid or LPA). Third, the enzyme 1-acyl-sn-glycerol-3-phosphate acyltransferase converts LPA into phosphatidic acid (PA or 1,2-diacyl-sn-glycerol 3-phosphate) by esterifying an acyl-group to the sn-2 position of the glycerol backbone. PA is then transferred to the inner mitochondrial membrane to continue cardiolipin synthesis. Fourth, magnesium-dependent phosphatidate cytidylyltransferase catalyzes the conversion of PA into CDP-diacylglycerol. Fifth, CDP-diacylglycerol--glycerol-3-phosphate 3-phosphatidyltransferase synthesizes phosphatidylglycerophosphate (PGP). Sixth, phosphatidylglycerophosphatase and protein-tyrosine phosphatase dephosphorylates PGP to form phosphatidylglycerol (PG). Last, cardiolipin synthase catalyzes the synthesis of cardiolipin by transferring a phosphatidyl group from a second CDP-diacylglycerol to PG. It requires a divalent metal cation cofactor.

## References
PMID 16678169, PMID 21173190, PMID 22409430, PMID 18238778, PMID 16460752, PMID 24549054, PMID 7772607, PMID 14702039, PMID 17974005